One subsystem of Published model iAbaylyiV4, a genome-scale metabolic model of Acinetobacter baylyi ADP1: 7 reactions and 7 genes.
The model file names no subsystems; reactions are grouped by the subsystem or pathway that their identifiers have in BiGG, VMH, KEGG or MetaCyc, so a group may be only a fragment of its pathway.

- glucose-6-phosphate <-> fructose-6-phosphate in the cytosol. glucose-6-phosphate isomerase, encoded by pgi.
- glyceraldehyde-3-phosphate + nad + phosphate <-> 3-phospho-d-glyceroyl-phosphate + nadh in the cytosol. glyceraldehyde 3-phosphate dehydrogenase (phosphorylating), encoded by ACIAD_RS11655.
- adp + 3-phospho-d-glyceroyl-phosphate <-> atp + 3-phosphoglycerate in the cytosol. phosphoglycerate kinase, encoded by ACIAD_RS08875.
- 3-phosphoglycerate <-> 2-phosphoglycerate in the cytosol. phosphoglycerate mutase, encoded by gpmI.
- 2-phosphoglycerate <-> phosphoenolpyruvate + h2o in the cytosol. phosphopyruvate hydratase, encoded by eno.
- glyceraldehyde-3-phosphate <-> dihydroxy-acetone-phosphate in the cytosol. triosephosphate isomerase, encoded by tpiA.
- dihydroxy-acetone-phosphate + glyceraldehyde-3-phosphate <-> fructose-1,6-bisphosphate in the cytosol. fructose-bisphosphate aldolase, encoded by fba.

Genes: gpmI, pgi, fba, ACIAD_RS08875, eno, ACIAD_RS11655, tpiA

Subsystem: homolactic fermentation